EMBL GEMs Bacillus pumilus SH B9: Fatty acid synthesis
Organism: Bacillus pumilus SH B9
3 reactions.
The model file names no subsystems; reactions are grouped by the subsystem or pathway that their identifiers have in BiGG, VMH, KEGG or MetaCyc, so a group may be only a fragment of its pathway.

- Dodecanoyl-ACP (n-C12:0ACP) + 3 H+ + Malonyl-[acyl-carrier protein] + 2 NADPH -> Acyl carrier protein + CO2 + H2O + Myristoyl-ACP (n-C14:0ACP) + 2 NADP+ in the cytosol. Fatty acid biosynthesis (n-C14:0), no gene assigned.
- 2 H+ + Malonyl-[acyl-carrier protein] + Myristoyl-ACP (n-C14:0ACP) + NADPH -> Acyl carrier protein + CO2 + H2O + Cis-hexadec-9-enoyl-[acyl-carrier protein] (n-C16:1) + NADP+ in the cytosol. Fatty acid biosynthesis (n-C16:1), no gene assigned.
- Dodecanoyl-ACP (n-C12:0ACP) + 2 H+ + Malonyl-[acyl-carrier protein] + NADPH -> Acyl carrier protein + CO2 + H2O + NADP+ + Cis-tetradec-7-enoyl-[acyl-carrier protein] (n-C14:1) in the cytosol. Fatty acid biosynthesis (n-C14:1), no gene assigned.